One subsystem of AGORA2 Escherichia coli KTE227, a genome-scale metabolic model of Escherichia coli KTE227, version 2.01: 34 reactions and 41 genes.

reaction | equation | compartment | EC | gene rule | PMID
2-Aryl-2-methylmalonate carboxy-lyase | 2-Aryl-2-methylmalonate + H+ <=> 2-Arylpropionate + CO2 | cytosol | - | A17S_RS07335 or WP_001621548.1 | -
alcophosphamide:NAD+ oxidoreductase | Aldophosphamide + H+ + NADH <=> Alcophosphamide + NAD+ | cytosol | - | WP_000645197.1 or A17S_RS12615 or A17S_RS21820 or A17S_RS11490 or WP_001058819.1 or A17S_RS00520 or A17S_RS16920 or A17S_RS15485 or WP_000135343.1 or A17S_RS19330 or WP_000234743.1 | -
2-carboxybenzaldehyde dehydrogenase | H2O + NAD+ + o-Formylbenzoic acid <=> 2 H+ + NADH + Phthalate | cytosol | - | A17S_RS01335 or WP_001289178.1 or WP_000799949.1 | -
Cyclohexylamine:oxygen oxidoreductase (deaminating) | Cyclohexylamine + H2O + O2 => Cyclohexanone + Hydrogen peroxide + Ammonium | cytosol | - | WP_001094478.1 or A17S_RS06225 | -
cis-3-Chloro-2-propene-1-ol:NAD+ oxidoreductase | cis-3-Chloro-2-propene-1-ol + NAD+ <=> cis-3-Chloroallyl aldehyde + H+ + NADH | cytosol | - | A17S_RS11490 or A17S_RS21820 or A17S_RS12615 or WP_000645197.1 or WP_000234743.1 or A17S_RS19330 or WP_000135343.1 or A17S_RS16920 or WP_001058819.1 or A17S_RS00520 or A17S_RS15485 | -
Cephalosporin-C acetylhdrolase | Cephalosporin C + H2O <=> Acetate + Deacetylcephalosporin C + H+ | cytosol | - | WP_001298606.1 | -
Malonyl-CoA:3,4-dichloroaniline N-malonyltransferase | 3,4-Dichloroaniline + Malonyl-CoA <=> N-(3,4-Dichlorophenyl)-malonamate + CoA | cytosol | - | A17S_RS11560 or WP_000187876.1 | -
Dichloromethane chloride-lyase (chloride-hydrolysing) | Dichloromethane + H2O <=> 2 Hydrochloric Acid + formaldehyde | cytosol | - | WP_000281691.1 or A17S_RS03125 or A17S_RS22240 | -
formaldehyde:NAD+ oxidoreductase (mycothiol-formylating) | formaldehyde + Mycothiol + NAD+ <=> H+ + NADH + S-Formylmycothiol | cytosol | - | WP_000799949.1 or WP_001289178.1 or A17S_RS01335 | -
5,6-dihydro-5-fluorouracil amidohydrolase | 5,6-Dihydro-5-fluorouracil + H2O <=> alpha-Fluoro-beta-ureidopropionic acid + H+ | cytosol | - | A17S_RS19855 | -
5-deoxy-5-fluorocytidine aminohydrolase | 5-Deoxy-5-fluorocytidine + H2O + H+ <=> 5-Deoxy-5-fluorouridine + Ammonium | cytosol | - | A17S_RS16015 | -
N-Formimino-L-aspartate iminohydrolase | H2O + N-Formimino-L-aspartate <=> N-Formyl-L-aspartate + Ammonium | cytosol | - | A17S_RS16085 | -
ATP:5-fluorodeoxyuridine 5-phosphotransferase | 5-Fluorodeoxyuridine + ATP <=> 5-Fluorodeoxyuridine monophosphate + ADP | cytosol | - | WP_001173653.1 | -
ATP:5-fluorouridine 5-phosphotransferase | 5-Fluorouridine + ATP <=> 5-Fluorouridine monophosphate + ADP | cytosol | - | WP_000808350.1 or A17S_RS05120 | -
5-fluorouridine monophosphate:diphosphate phospho-alpha-D-ribosyl-transferase | 5-Fluorouracil + H+ + 5-Phospho-alpha-D-ribose 1-diphosphate <=> 5-Fluorouridine monophosphate + Diphosphate | cytosol | - | WP_000334221.1 or A17S_RS07550 | -
ATP:guanidinoethyyl-methyl-phosphate phosphotransferase | ATP + Guanidinoethyl methyl phosphate <=> ADP + H+ + N-Phosphoguanidinoethyl methyl phosphate | cytosol | - | A17S_RS06825 or WP_001296288.1 | -
4-Hydroxybenzoylformate carboxy-lyase | 4-Hydroxybenzoylformate + H+ <=> 4-Hydroxybenzaldehyde (iJN746) + CO2 | cytosol | - | A17S_RS0125000 | -
Trichloroethanol:NAD+ Oxidoreductase | Chloral Hydrate + H+ + NADH => Trichloroethanol + H2O + NAD+ | cytosol | 1.1.1.1 | WP_000234743.1 or A17S_RS19330 or WP_000135343.1 or WP_001058819.1 or A17S_RS00520 or A17S_RS15485 or A17S_RS16920 or A17S_RS11490 or A17S_RS21820 or A17S_RS12615 or WP_000645197.1 | -
4-Hydroxymethylsalicylaldehyde: NAD+ Oxidoreductase | 2-Hydroxy-4-hydroxymethyl-benzaldehyde + H2O + NAD+ <=> 4-Hydroxymethylsalicylate + 2 H+ + NADH | cytosol | - | WP_000799949.1 or WP_001289178.1 or A17S_RS01335 | -
1-Hydroxy-2-naphthaldehyde: NAD+ Oxidoreductase | 1-Hydroxy-2-naphthaldehyde + H2O + NAD+ <=> 1-Hydroxy-2-naphthoate + 2 H+ + NADH | cytosol | - | A17S_RS01335 or WP_001289178.1 or WP_000799949.1 | -
2-hydroxy-6-oxocyclohexane-1-carbonyl-CoA hydrolase (decyclizing) | 6-Oxo-2-hydroxycyclohexane-1-carboxyl-CoA + H2O <=> 3-Hydroxypimelyl-CoA + H+ | cytosol | - | A17S_RS16840 or A17S_RS08320 | -
4-hydroxy-5-phenyltetrahydro-1,3-oxazin-2-one:NAD+ oxidoreductase | 4-Hydroxy-5-phenyltetrahydro-1,3-oxazin-2-one + NAD+ <=> 5-Phenyl-1,3-oxazinane-2,4-dione + H+ + NADH | cytosol | - | A17S_RS19330 or WP_000234743.1 or WP_000135343.1 or A17S_RS00520 or WP_001058819.1 or A17S_RS16920 or A17S_RS15485 or A17S_RS11490 or A17S_RS12615 or A17S_RS21820 or WP_000645197.1 | -
3-Isopropylbut-3-enoyl-CoA thioesterase | 3-Isopropylbut-3-enoyl-CoA + H2O <=> 3-Isopropylbut-3-enoic acid + CoA + 2 H+ | cytosol | - | A17S_RS16840 or A17S_RS08320 | -
2-Ketocyclohexane-1-carboxyl-CoA Hydrolase | 2-Oxocyclohexane-1-carbonyl-CoA + H2O <=> 2 H+ + Pimeloyl-CoA | cytosol | - | A17S_RS16840 or A17S_RS08320 | -
ATP:5-methyldeoxycytidine-5-phosphate phosphotransferase | ATP + Deoxy-5-methylcytidylate <=> 5-Methyldeoxycytidine diphosphate + ADP | cytosol | - | WP_000224573.1 | -
3-Methylsalicylaldehyde: NAD+ Oxidoreductase | H2O + 2-Hydroxy-3-methylbenzaldehyde + NAD+ <=> 3-Methylsalicylate + 2 H+ + NADH | cytosol | - | WP_000799949.1 or A17S_RS01335 or WP_001289178.1 | -
1-Naphthaldehyde: NAD+ Oxidoreductase | 1-Naphthaldehyde + H2O + NAD+ <=> alpha-Naphthoic acid + 2 H+ + NADH | cytosol | - | WP_000799949.1 or A17S_RS01335 or WP_001289178.1 | -
2-Naphthaldehyde: NAD+ Oxidoreductase | 2-Naphthaldehyde + H2O + NAD+ <=> beta-Naphthoic acid + 2 H+ + NADH | cytosol | - | WP_000799949.1 or A17S_RS01335 or WP_001289178.1 | -
Penicillin hydrolase | H2O + Penicillin <=> H+ + Penicilloic acid | cytosol | - | A17S_RS19855 | -
Penicillin G Hydrolase | H2O + Penicillin G => Benzylpenicilloic acid + H+ | cytosol | - | A17S_RS19855 | -
2-phenyl-1,3-propanediol monocarbamate:NAD+ oxidoreductase | 2-Phenyl-1,3-propanediol monocarbamate + NAD+ <=> 3-Carbamoyl-2-phenylpropionaldehyde + H+ + NADH | cytosol | - | A17S_RS19330 or WP_000234743.1 or WP_001058819.1 or A17S_RS15485 or A17S_RS00520 or A17S_RS16920 or WP_000135343.1 or A17S_RS11490 or WP_000645197.1 or A17S_RS12615 or A17S_RS21820 | -
trans-3-Chloro-2-propene-1-ol:NAD+ oxidoreductase | NAD+ + trans-3-Chloro-2-propene-1-ol <=> H+ + NADH + trans-3-Chloroallyl aldehyde | cytosol | - | A17S_RS21820 or A17S_RS12615 or WP_000645197.1 or A17S_RS11490 or WP_000135343.1 or A17S_RS00520 or WP_001058819.1 or A17S_RS15485 or A17S_RS16920 or WP_000234743.1 or A17S_RS19330 | -
6-thioinosine 5-monophosphate:NAD+ oxidoreductase | 6-Thioinosine 5-monophosphate + H2O + NAD+ <=> 6-Thioxanthine 5-monophosphate + H+ + NADH | cytosol | - | WP_001296289.1 | -
ATP:viomycin O-phosphotransferase | ATP + Viomycin <=> ADP + H+ + O-Phosphoviomycin | cytosol | - | WP_000002899.1 or A17S_RS20775 | -

Subsystem: Xenobiotics metabolism